Glycerophospholipid metabolism in Saccharomyces cerevisiae S288C (part 1 of 5)
Subsystem of The Consensus Genome-Scale Metabolic Model of Yeast (SysBioChalmers/workshops), a genome-scale metabolic model of Saccharomyces cerevisiae S288C. It holds 572 reactions and 41 genes.

1. ethanolamine kinase (r_0368), EC 2.7.1.32, 2.7.1.82
   ATP + ethanolamine → ADP + H+ + O-phosphoethanolamine  (cytoplasm)
   Genes: EKI1 or CKI1

2. phosphoethanolamine cytidyltransferase (r_0885), EC 2.7.7.14
   CTP + H+ + O-phosphoethanolamine → CDP-ethanolamine + diphosphate  (cytoplasm)
   Genes: ECT1

3. glycerol-3-phosphate dehydrogenase (NAD) (r_0491), EC 1.1.1.8
   dihydroxyacetone phosphate + H+ + NADH → glycerol 3-phosphate + NAD  (cytoplasm)
   Genes: GPD1 or GPD2

4. glycerophosphodiester phosphodiesterase (glycerophosphocholine) (r_0497), EC 3.1.4.46
   H2O + sn-glycero-3-phosphocholine → choline + glycerol 3-phosphate + H+  (cytoplasm)
   Genes: GDE1

5. choline kinase (r_0273), EC 2.7.1.32
   ATP + choline → ADP + choline phosphate + H+  (cytoplasm)
   Genes: CKI1

6. choline phosphate cytididyltransferase (r_0274), EC 2.7.7.15
   choline phosphate + CTP + H+ → CDP-choline + diphosphate  (cytoplasm)
   Genes: PCT1

7. glycerol-3-phosphate acyltransferase (16:0), ER membrane (r_2308), EC 2.3.1.15, 2.3.1.42
   palmitoyl-CoA + glycerol 3-phosphate → CoA + 1-acyl-sn-glycerol 3-phosphate (16:0)  (endoplasmic reticulum membrane)
   Genes: SCT1 or GPT2

8. 1-acyl-sn-glycerol-3-phosphate acyltransferase (1-16:0, 2-16:1), ER membrane (r_2332), EC 2.3.1.23, 2.3.1.51
   palmitoleoyl-CoA(4-) + 1-acyl-sn-glycerol 3-phosphate (16:0) → CoA + phosphatidate (1-16:0, 2-16:1)  (endoplasmic reticulum membrane)
   Genes: ALE1

9. PA phosphatase (1-16:0, 2-16:1), ER membrane (r_2344), EC 3.1.3.4
   H2O + phosphatidate (1-16:0, 2-16:1) → phosphate + diglyceride (1-16:0, 2-16:1)  (endoplasmic reticulum membrane)
   Genes: PAH1

10. DAG kinase (1-16:0, 2-16:1), ER membrane (r_2512), EC 2.7.1.174
   diglyceride (1-16:0, 2-16:1) + CTP → H+ + phosphatidate (1-16:0, 2-16:1) + CDP  (endoplasmic reticulum membrane)
   Genes: DGK1

11. CDP-diacylglycerol synthase (1-16:0, 2-16:1), ER membrane (r_2432), EC 2.7.7.41
   H+ + phosphatidate (1-16:0, 2-16:1) + CTP ⇌ diphosphate + CDP-diacylglycerol (1-16:0, 2-16:1)  (endoplasmic reticulum membrane)
   Genes: CDS1

12. PS synthase (1-16:0, 2-16:1), ER membrane (r_2446), EC 2.7.8.8
   CDP-diacylglycerol (1-16:0, 2-16:1) + L-serine → H+ + CMP + phosphatidyl-L-serine (1-16:0, 2-16:1)  (endoplasmic reticulum membrane)
   Genes: CHO1

13. PI synthase (1-16:0, 2-16:1), ER membrane (r_2454), EC 2.7.8.11
   CDP-diacylglycerol (1-16:0, 2-16:1) + myo-inositol → H+ + CMP + 1-phosphatidyl-1D-myo-inositol (1-16:0, 2-16:1)  (endoplasmic reticulum membrane)
   Genes: PIS1

14. ethanolaminephosphotransferase (1-16:0, 2-16:1), ER membrane (r_2520), EC 2.7.8.1, 2.7.8.2
   diglyceride (1-16:0, 2-16:1) + CDP-ethanolamine → H+ + CMP + phosphatidylethanolamine (1-16:0, 2-16:1)  (endoplasmic reticulum membrane)
   Genes: EPT1

15. PE methyltransferase (1-16:0, 2-16:1), ER membrane (r_2488), EC 2.1.1.17, 2.1.1.71
   phosphatidylethanolamine (1-16:0, 2-16:1) + S-adenosyl-L-methionine → H+ + S-adenosyl-L-homocysteine + phosphatidyl-N-methylethanolamine (1-16:0, 2-16:1)  (endoplasmic reticulum membrane)
   Genes: CHO2 or OPI3

16. phosphatidyl-N-methylethanolamine methyltransferase (1-16:0, 2-16:1), ER membrane (r_2496), EC 2.1.1.17, 2.1.1.71
   S-adenosyl-L-methionine + phosphatidyl-N-methylethanolamine (1-16:0, 2-16:1) → H+ + S-adenosyl-L-homocysteine + phosphatidyl-N,N-dimethylethanolamine (1-16:0, 2-16:1)  (endoplasmic reticulum membrane)
   Genes: OPI3

17. phosphatidyl-N,N-dimethylethanolamine methyltransferase (1-16:0, 2-16:1), ER membrane (r_2504), EC 2.1.1.17, 2.1.1.71
   S-adenosyl-L-methionine + phosphatidyl-N,N-dimethylethanolamine (1-16:0, 2-16:1) → H+ + S-adenosyl-L-homocysteine + phosphatidylcholine (1-16:0, 2-16:1)  (endoplasmic reticulum membrane)
   Genes: OPI3

18. PC phospholipase B (1-16:0, 2-16:1), ER membrane (r_3022), EC 3.1.1.5
   H2O + phosphatidylcholine (1-16:0, 2-16:1) → H+ + palmitoleate + 1-acylglycerophosphocholine (16:0)  (endoplasmic reticulum membrane)
   Genes: NTE1

19. LPC phospholipase B (16:0), ER membrane (r_3030), EC 3.1.1.5
   H2O + 1-acylglycerophosphocholine (16:0) → H+ + palmitate + sn-glycero-3-phosphocholine  (endoplasmic reticulum membrane)
   Genes: NTE1

20. cholinephosphotransferase (1-16:0, 2-16:1), ER membrane (r_2528), EC 2.7.8.1, 2.7.8.2
   diglyceride (1-16:0, 2-16:1) + CDP-choline → H+ + CMP + phosphatidylcholine (1-16:0, 2-16:1)  (endoplasmic reticulum membrane)
   Genes: EPT1 or CPT1

21. 1-acyl-sn-glycerol-3-phosphate acyltransferase (1-16:0, 2-18:1), ER membrane (r_2333), EC 2.3.1.23, 2.3.1.51
   oleoyl-CoA + 1-acyl-sn-glycerol 3-phosphate (16:0) → CoA + phosphatidate (1-16:0, 2-18:1)  (endoplasmic reticulum membrane)
   Genes: SLC1 or ALE1

22. PA phosphatase (1-16:0, 2-18:1), ER membrane (r_2345), EC 3.1.3.4
   H2O + phosphatidate (1-16:0, 2-18:1) → phosphate + diglyceride (1-16:0, 2-18:1)  (endoplasmic reticulum membrane)
   Genes: PAH1

23. DAG kinase (1-16:0, 2-18:1), ER membrane (r_2516), EC 2.7.1.174
   diglyceride (1-16:0, 2-18:1) + CTP → H+ + phosphatidate (1-16:0, 2-18:1) + CDP  (endoplasmic reticulum membrane)
   Genes: DGK1

24. CDP-diacylglycerol synthase (1-16:0, 2-18:1), ER membrane (r_2436), EC 2.7.7.41
   H+ + phosphatidate (1-16:0, 2-18:1) + CTP ⇌ diphosphate + CDP-diacylglycerol (1-16:0, 2-18:1)  (endoplasmic reticulum membrane)
   Genes: CDS1

25. PS synthase (1-16:0, 2-18:1), ER membrane (r_2450), EC 2.7.8.8
   CDP-diacylglycerol (1-16:0, 2-18:1) + L-serine → H+ + CMP + phosphatidyl-L-serine (1-16:0, 2-18:1)  (endoplasmic reticulum membrane)
   Genes: CHO1

26. PI synthase (1-16:0, 2-18:1), ER membrane (r_2458), EC 2.7.8.11
   CDP-diacylglycerol (1-16:0, 2-18:1) + myo-inositol → H+ + CMP + 1-phosphatidyl-1D-myo-inositol (1-16:0, 2-18:1)  (endoplasmic reticulum membrane)
   Genes: PIS1

27. ethanolaminephosphotransferase (1-16:0, 2-18:1), ER membrane (r_2524), EC 2.7.8.1, 2.7.8.2
   diglyceride (1-16:0, 2-18:1) + CDP-ethanolamine → H+ + CMP + phosphatidylethanolamine (1-16:0, 2-18:1)  (endoplasmic reticulum membrane)
   Genes: EPT1

28. PE methyltransferase (1-16:0, 2-18:1), ER membrane (r_2492), EC 2.1.1.17, 2.1.1.71
   S-adenosyl-L-methionine + phosphatidylethanolamine (1-16:0, 2-18:1) → H+ + S-adenosyl-L-homocysteine + phosphatidyl-N-methylethanolamine (1-16:0, 2-18:1)  (endoplasmic reticulum membrane)
   Genes: CHO2 or OPI3

29. phosphatidyl-N-methylethanolamine methyltransferase (1-16:0, 2-18:1), ER membrane (r_2500), EC 2.1.1.17, 2.1.1.71
   S-adenosyl-L-methionine + phosphatidyl-N-methylethanolamine (1-16:0, 2-18:1) → H+ + S-adenosyl-L-homocysteine + phosphatidyl-N,N-dimethylethanolamine (1-16:0, 2-18:1)  (endoplasmic reticulum membrane)
   Genes: OPI3

30. phosphatidyl-N,N-dimethylethanolamine methyltransferase (1-16:0, 2-18:1), ER membrane (r_2508), EC 2.1.1.17, 2.1.1.71
   S-adenosyl-L-methionine + phosphatidyl-N,N-dimethylethanolamine (1-16:0, 2-18:1) → H+ + S-adenosyl-L-homocysteine + phosphatidylcholine (1-16:0, 2-18:1)  (endoplasmic reticulum membrane)
   Genes: OPI3

31. PC phospholipase B (1-16:0, 2-18:1), ER membrane (r_3026), EC 3.1.1.5
   H2O + phosphatidylcholine (1-16:0, 2-18:1) → H+ + oleate + 1-acylglycerophosphocholine (16:0)  (endoplasmic reticulum membrane)
   Genes: NTE1

32. cholinephosphotransferase (1-16:0, 2-18:1), ER membrane (r_2532), EC 2.7.8.1, 2.7.8.2
   diglyceride (1-16:0, 2-18:1) + CDP-choline → H+ + CMP + phosphatidylcholine (1-16:0, 2-18:1)  (endoplasmic reticulum membrane)
   Genes: EPT1 or CPT1

33. glycerol-3-phosphate acyltransferase (16:1), ER membrane (r_2309), EC 2.3.1.15, 2.3.1.42
   palmitoleoyl-CoA(4-) + glycerol 3-phosphate → CoA + 1-acyl-sn-glycerol 3-phosphate (16:1)  (endoplasmic reticulum membrane)
   Genes: SCT1 or GPT2

34. 1-acyl-sn-glycerol-3-phosphate acyltransferase (1-16:1, 2-16:1), ER membrane (r_2334), EC 2.3.1.23, 2.3.1.51
   palmitoleoyl-CoA(4-) + 1-acyl-sn-glycerol 3-phosphate (16:1) → CoA + phosphatidate (1-16:1, 2-16:1)  (endoplasmic reticulum membrane)
   Genes: ALE1

35. PA phosphatase (1-16:1, 2-16:1), ER membrane (r_2346), EC 3.1.3.4
   H2O + phosphatidate (1-16:1, 2-16:1) → phosphate + diglyceride (1-16:1, 2-16:1)  (endoplasmic reticulum membrane)
   Genes: PAH1

36. DAG kinase (1-16:1, 2-16:1), ER membrane (r_2513), EC 2.7.1.174
   diglyceride (1-16:1, 2-16:1) + CTP → H+ + phosphatidate (1-16:1, 2-16:1) + CDP  (endoplasmic reticulum membrane)
   Genes: DGK1

37. CDP-diacylglycerol synthase (1-16:1, 2-16:1), ER membrane (r_2433), EC 2.7.7.41
   H+ + phosphatidate (1-16:1, 2-16:1) + CTP ⇌ diphosphate + CDP-diacylglycerol (1-16:1, 2-16:1)  (endoplasmic reticulum membrane)
   Genes: CDS1

38. PS synthase (1-16:1, 2-16:1), ER membrane (r_2447), EC 2.7.8.8
   CDP-diacylglycerol (1-16:1, 2-16:1) + L-serine → H+ + CMP + phosphatidyl-L-serine (1-16:1, 2-16:1)  (endoplasmic reticulum membrane)
   Genes: CHO1

39. PI synthase (1-16:1, 2-16:1), ER membrane (r_2455), EC 2.7.8.11
   CDP-diacylglycerol (1-16:1, 2-16:1) + myo-inositol → H+ + CMP + 1-phosphatidyl-1D-myo-inositol (1-16:1, 2-16:1)  (endoplasmic reticulum membrane)
   Genes: PIS1

40. ethanolaminephosphotransferase (1-16:1, 2-16:1), ER membrane (r_2521), EC 2.7.8.1, 2.7.8.2
   diglyceride (1-16:1, 2-16:1) + CDP-ethanolamine → H+ + CMP + phosphatidylethanolamine (1-16:1, 2-16:1)  (endoplasmic reticulum membrane)
   Genes: EPT1

41. PE methyltransferase (1-16:1, 2-16:1), ER membrane (r_2489), EC 2.1.1.17, 2.1.1.71
   S-adenosyl-L-methionine + phosphatidylethanolamine (1-16:1, 2-16:1) → H+ + S-adenosyl-L-homocysteine + phosphatidyl-N-methylethanolamine (1-16:1, 2-16:1)  (endoplasmic reticulum membrane)
   Genes: CHO2 or OPI3

42. phosphatidyl-N-methylethanolamine methyltransferase (1-16:1, 2-16:1), ER membrane (r_2497), EC 2.1.1.17, 2.1.1.71
   S-adenosyl-L-methionine + phosphatidyl-N-methylethanolamine (1-16:1, 2-16:1) → H+ + S-adenosyl-L-homocysteine + phosphatidyl-N,N-dimethylethanolamine (1-16:1, 2-16:1)  (endoplasmic reticulum membrane)
   Genes: OPI3

43. phosphatidyl-N,N-dimethylethanolamine methyltransferase (1-16:1, 2-16:1), ER membrane (r_2505), EC 2.1.1.17, 2.1.1.71
   S-adenosyl-L-methionine + phosphatidyl-N,N-dimethylethanolamine (1-16:1, 2-16:1) → H+ + S-adenosyl-L-homocysteine + phosphatidylcholine (1-16:1, 2-16:1)  (endoplasmic reticulum membrane)
   Genes: OPI3

44. PC phospholipase B (1-16:1, 2-16:1), ER membrane (r_3023), EC 3.1.1.5
   H2O + phosphatidylcholine (1-16:1, 2-16:1) → H+ + palmitoleate + 1-acylglycerophosphocholine (16:1)  (endoplasmic reticulum membrane)
   Genes: NTE1

45. LPC phospholipase B (16:1), ER membrane (r_3031), EC 3.1.1.5
   H2O + 1-acylglycerophosphocholine (16:1) → H+ + palmitoleate + sn-glycero-3-phosphocholine  (endoplasmic reticulum membrane)
   Genes: NTE1

46. cholinephosphotransferase (1-16:1, 2-16:1), ER membrane (r_2529), EC 2.7.8.1, 2.7.8.2
   diglyceride (1-16:1, 2-16:1) + CDP-choline → H+ + CMP + phosphatidylcholine (1-16:1, 2-16:1)  (endoplasmic reticulum membrane)
   Genes: EPT1 or CPT1

47. 1-acyl-sn-glycerol-3-phosphate acyltransferase (1-16:1, 2-18:1), ER membrane (r_2335), EC 2.3.1.23, 2.3.1.51
   oleoyl-CoA + 1-acyl-sn-glycerol 3-phosphate (16:1) → CoA + phosphatidate (1-16:1, 2-18:1)  (endoplasmic reticulum membrane)
   Genes: SLC1 or ALE1

48. PA phosphatase (1-16:1, 2-18:1), ER membrane (r_2347), EC 3.1.3.4
   H2O + phosphatidate (1-16:1, 2-18:1) → phosphate + diglyceride (1-16:1, 2-18:1)  (endoplasmic reticulum membrane)
   Genes: PAH1

49. DAG kinase (1-16:1, 2-18:1), ER membrane (r_2517), EC 2.7.1.174
   diglyceride (1-16:1, 2-18:1) + CTP → H+ + phosphatidate (1-16:1, 2-18:1) + CDP  (endoplasmic reticulum membrane)
   Genes: DGK1

50. CDP-diacylglycerol synthase (1-16:1, 2-18:1), ER membrane (r_2437), EC 2.7.7.41
   H+ + phosphatidate (1-16:1, 2-18:1) + CTP ⇌ diphosphate + CDP-diacylglycerol (1-16:1, 2-18:1)  (endoplasmic reticulum membrane)
   Genes: CDS1

51. PS synthase (1-16:1, 2-18:1), ER membrane (r_2451), EC 2.7.8.8
   CDP-diacylglycerol (1-16:1, 2-18:1) + L-serine → H+ + CMP + phosphatidyl-L-serine (1-16:1, 2-18:1)  (endoplasmic reticulum membrane)
   Genes: CHO1

52. PI synthase (1-16:1, 2-18:1), ER membrane (r_2459), EC 2.7.8.11
   CDP-diacylglycerol (1-16:1, 2-18:1) + myo-inositol → H+ + CMP + 1-phosphatidyl-1D-myo-inositol (1-16:1, 2-18:1)  (endoplasmic reticulum membrane)
   Genes: PIS1

53. ethanolaminephosphotransferase (1-16:1, 2-18:1), ER membrane (r_2525), EC 2.7.8.1, 2.7.8.2
   diglyceride (1-16:1, 2-18:1) + CDP-ethanolamine → H+ + CMP + phosphatidylethanolamine (1-16:1, 2-18:1)  (endoplasmic reticulum membrane)
   Genes: EPT1

54. PE methyltransferase (1-16:1, 2-18:1), ER membrane (r_2493), EC 2.1.1.17, 2.1.1.71
   S-adenosyl-L-methionine + phosphatidylethanolamine (1-16:1, 2-18:1) → H+ + S-adenosyl-L-homocysteine + phosphatidyl-N-methylethanolamine (1-16:1, 2-18:1)  (endoplasmic reticulum membrane)
   Genes: CHO2 or OPI3

55. phosphatidyl-N-methylethanolamine methyltransferase (1-16:1, 2-18:1), ER membrane (r_2501), EC 2.1.1.17, 2.1.1.71
   S-adenosyl-L-methionine + phosphatidyl-N-methylethanolamine (1-16:1, 2-18:1) → H+ + S-adenosyl-L-homocysteine + phosphatidyl-N,N-dimethylethanolamine (1-16:1, 2-18:1)  (endoplasmic reticulum membrane)
   Genes: OPI3

56. phosphatidyl-N,N-dimethylethanolamine methyltransferase (1-16:1, 2-18:1), ER membrane (r_2509), EC 2.1.1.17, 2.1.1.71
   S-adenosyl-L-methionine + phosphatidyl-N,N-dimethylethanolamine (1-16:1, 2-18:1) → H+ + S-adenosyl-L-homocysteine + phosphatidylcholine (1-16:1, 2-18:1)  (endoplasmic reticulum membrane)
   Genes: OPI3

57. PC phospholipase B (1-16:1, 2-18:1), ER membrane (r_3027), EC 3.1.1.5
   H2O + phosphatidylcholine (1-16:1, 2-18:1) → H+ + oleate + 1-acylglycerophosphocholine (16:1)  (endoplasmic reticulum membrane)
   Genes: NTE1

58. cholinephosphotransferase (1-16:1, 2-18:1), ER membrane (r_2533), EC 2.7.8.1, 2.7.8.2
   diglyceride (1-16:1, 2-18:1) + CDP-choline → H+ + CMP + phosphatidylcholine (1-16:1, 2-18:1)  (endoplasmic reticulum membrane)
   Genes: EPT1 or CPT1

59. glycerol-3-phosphate acyltransferase (18:0), ER membrane (r_2310), EC 2.3.1.15, 2.3.1.42
   stearoyl-CoA + glycerol 3-phosphate → CoA + 1-acyl-sn-glycerol 3-phosphate (18:0)  (endoplasmic reticulum membrane)
   Genes: GPT2

60. 1-acyl-sn-glycerol-3-phosphate acyltransferase (1-18:0, 2-16:1), ER membrane (r_2336), EC 2.3.1.23, 2.3.1.51
   palmitoleoyl-CoA(4-) + 1-acyl-sn-glycerol 3-phosphate (18:0) → CoA + phosphatidate (1-18:0, 2-16:1)  (endoplasmic reticulum membrane)
   Genes: ALE1

61. PA phosphatase (1-18:0, 2-16:1), ER membrane (r_2348), EC 3.1.3.4
   H2O + phosphatidate (1-18:0, 2-16:1) → phosphate + diglyceride (1-18:0, 2-16:1)  (endoplasmic reticulum membrane)
   Genes: PAH1

62. DAG kinase (1-18:0, 2-16:1), ER membrane (r_2514), EC 2.7.1.174
   diglyceride (1-18:0, 2-16:1) + CTP → H+ + phosphatidate (1-18:0, 2-16:1) + CDP  (endoplasmic reticulum membrane)
   Genes: DGK1

63. CDP-diacylglycerol synthase (1-18:0, 2-16:1), ER membrane (r_2434), EC 2.7.7.41
   H+ + phosphatidate (1-18:0, 2-16:1) + CTP ⇌ diphosphate + CDP-diacylglycerol (1-18:0, 2-16:1)  (endoplasmic reticulum membrane)
   Genes: CDS1

64. PS synthase (1-18:0, 2-16:1), ER membrane (r_2448), EC 2.7.8.8
   CDP-diacylglycerol (1-18:0, 2-16:1) + L-serine → H+ + CMP + phosphatidyl-L-serine (1-18:0, 2-16:1)  (endoplasmic reticulum membrane)
   Genes: CHO1

65. PI synthase (1-18:0, 2-16:1), ER membrane (r_2456), EC 2.7.8.11
   CDP-diacylglycerol (1-18:0, 2-16:1) + myo-inositol → H+ + CMP + 1-phosphatidyl-1D-myo-inositol (1-18:0, 2-16:1)  (endoplasmic reticulum membrane)
   Genes: PIS1

66. ethanolaminephosphotransferase (1-18:0, 2-16:1), ER membrane (r_2522), EC 2.7.8.1, 2.7.8.2
   diglyceride (1-18:0, 2-16:1) + CDP-ethanolamine → H+ + CMP + phosphatidylethanolamine (1-18:0, 2-16:1)  (endoplasmic reticulum membrane)
   Genes: EPT1

67. PE methyltransferase (1-18:0, 2-16:1), ER membrane (r_2490), EC 2.1.1.17, 2.1.1.71
   S-adenosyl-L-methionine + phosphatidylethanolamine (1-18:0, 2-16:1) → H+ + S-adenosyl-L-homocysteine + phosphatidyl-N-methylethanolamine (1-18:0, 2-16:1)  (endoplasmic reticulum membrane)
   Genes: CHO2 or OPI3

68. phosphatidyl-N-methylethanolamine methyltransferase (1-18:0, 2-16:1), ER membrane (r_2498), EC 2.1.1.17, 2.1.1.71
   S-adenosyl-L-methionine + phosphatidyl-N-methylethanolamine (1-18:0, 2-16:1) → H+ + S-adenosyl-L-homocysteine + phosphatidyl-N,N-dimethylethanolamine (1-18:0, 2-16:1)  (endoplasmic reticulum membrane)
   Genes: OPI3

69. phosphatidyl-N,N-dimethylethanolamine methyltransferase (1-18:0, 2-16:1), ER membrane (r_2506), EC 2.1.1.17, 2.1.1.71
   S-adenosyl-L-methionine + phosphatidyl-N,N-dimethylethanolamine (1-18:0, 2-16:1) → H+ + S-adenosyl-L-homocysteine + phosphatidylcholine (1-18:0, 2-16:1)  (endoplasmic reticulum membrane)
   Genes: OPI3

70. PC phospholipase B (1-18:0, 2-16:1), ER membrane (r_3024), EC 3.1.1.5
   H2O + phosphatidylcholine (1-18:0, 2-16:1) → H+ + palmitoleate + 1-acylglycerophosphocholine (18:0)  (endoplasmic reticulum membrane)
   Genes: NTE1

71. LPC phospholipase B (18:0), ER membrane (r_3032), EC 3.1.1.5
   H2O + 1-acylglycerophosphocholine (18:0) → H+ + stearate + sn-glycero-3-phosphocholine  (endoplasmic reticulum membrane)
   Genes: NTE1

72. cholinephosphotransferase (1-18:0, 2-16:1), ER membrane (r_2530), EC 2.7.8.1, 2.7.8.2
   diglyceride (1-18:0, 2-16:1) + CDP-choline → H+ + CMP + phosphatidylcholine (1-18:0, 2-16:1)  (endoplasmic reticulum membrane)
   Genes: EPT1 or CPT1

73. 1-acyl-sn-glycerol-3-phosphate acyltransferase (1-18:0, 2-18:1), ER membrane (r_2337), EC 2.3.1.23, 2.3.1.51
   oleoyl-CoA + 1-acyl-sn-glycerol 3-phosphate (18:0) → CoA + phosphatidate (1-18:0, 2-18:1)  (endoplasmic reticulum membrane)
   Genes: SLC1 or ALE1

74. PA phosphatase (1-18:0, 2-18:1), ER membrane (r_2349), EC 3.1.3.4
   H2O + phosphatidate (1-18:0, 2-18:1) → phosphate + diglyceride (1-18:0, 2-18:1)  (endoplasmic reticulum membrane)
   Genes: PAH1

75. DAG kinase (1-18:0, 2-18:1), ER membrane (r_2518), EC 2.7.1.174
   diglyceride (1-18:0, 2-18:1) + CTP → H+ + phosphatidate (1-18:0, 2-18:1) + CDP  (endoplasmic reticulum membrane)
   Genes: DGK1

76. CDP-diacylglycerol synthase (1-18:0, 2-18:1), ER membrane (r_2438), EC 2.7.7.41
   H+ + phosphatidate (1-18:0, 2-18:1) + CTP ⇌ diphosphate + CDP-diacylglycerol (1-18:0, 2-18:1)  (endoplasmic reticulum membrane)
   Genes: CDS1

77. PS synthase (1-18:0, 2-18:1), ER membrane (r_2452), EC 2.7.8.8
   CDP-diacylglycerol (1-18:0, 2-18:1) + L-serine → H+ + CMP + phosphatidyl-L-serine (1-18:0, 2-18:1)  (endoplasmic reticulum membrane)
   Genes: CHO1

78. PI synthase (1-18:0, 2-18:1), ER membrane (r_2460), EC 2.7.8.11
   CDP-diacylglycerol (1-18:0, 2-18:1) + myo-inositol → H+ + CMP + 1-phosphatidyl-1D-myo-inositol (1-18:0, 2-18:1)  (endoplasmic reticulum membrane)
   Genes: PIS1

79. ethanolaminephosphotransferase (1-18:0, 2-18:1), ER membrane (r_2526), EC 2.7.8.1, 2.7.8.2
   diglyceride (1-18:0, 2-18:1) + CDP-ethanolamine → H+ + CMP + phosphatidylethanolamine (1-18:0, 2-18:1)  (endoplasmic reticulum membrane)
   Genes: EPT1

80. PE methyltransferase (1-18:0, 2-18:1), ER membrane (r_2494), EC 2.1.1.17, 2.1.1.71
   S-adenosyl-L-methionine + phosphatidylethanolamine (1-18:0, 2-18:1) → H+ + S-adenosyl-L-homocysteine + phosphatidyl-N-methylethanolamine (1-18:0, 2-18:1)  (endoplasmic reticulum membrane)
   Genes: CHO2 or OPI3

81. phosphatidyl-N-methylethanolamine methyltransferase (1-18:0, 2-18:1), ER membrane (r_2502), EC 2.1.1.17, 2.1.1.71
   S-adenosyl-L-methionine + phosphatidyl-N-methylethanolamine (1-18:0, 2-18:1) → H+ + S-adenosyl-L-homocysteine + phosphatidyl-N,N-dimethylethanolamine (1-18:0, 2-18:1)  (endoplasmic reticulum membrane)
   Genes: OPI3

82. phosphatidyl-N,N-dimethylethanolamine methyltransferase (1-18:0, 2-18:1), ER membrane (r_2510), EC 2.1.1.17, 2.1.1.71
   S-adenosyl-L-methionine + phosphatidyl-N,N-dimethylethanolamine (1-18:0, 2-18:1) → H+ + S-adenosyl-L-homocysteine + phosphatidylcholine (1-18:0, 2-18:1)  (endoplasmic reticulum membrane)
   Genes: OPI3

83. PC phospholipase B (1-18:0, 2-18:1), ER membrane (r_3028), EC 3.1.1.5
   H2O + phosphatidylcholine (1-18:0, 2-18:1) → H+ + oleate + 1-acylglycerophosphocholine (18:0)  (endoplasmic reticulum membrane)
   Genes: NTE1

84. cholinephosphotransferase (1-18:0, 2-18:1), ER membrane (r_2534), EC 2.7.8.1, 2.7.8.2
   diglyceride (1-18:0, 2-18:1) + CDP-choline → H+ + CMP + phosphatidylcholine (1-18:0, 2-18:1)  (endoplasmic reticulum membrane)
   Genes: EPT1 or CPT1

85. glycerol-3-phosphate acyltransferase (18:1), ER membrane (r_2311), EC 2.3.1.15, 2.3.1.42
   oleoyl-CoA + glycerol 3-phosphate → CoA + 1-acyl-sn-glycerol 3-phosphate (18:1)  (endoplasmic reticulum membrane)
   Genes: GPT2

86. 1-acyl-sn-glycerol-3-phosphate acyltransferase (1-18:1, 2-16:1), ER membrane (r_2338), EC 2.3.1.23, 2.3.1.51
   palmitoleoyl-CoA(4-) + 1-acyl-sn-glycerol 3-phosphate (18:1) → CoA + phosphatidate (1-18:1, 2-16:1)  (endoplasmic reticulum membrane)
   Genes: ALE1

87. PA phosphatase (1-18:1, 2-16:1), ER membrane (r_2350), EC 3.1.3.4
   H2O + phosphatidate (1-18:1, 2-16:1) → phosphate + diglyceride (1-18:1, 2-16:1)  (endoplasmic reticulum membrane)
   Genes: PAH1

88. DAG kinase (1-18:1, 2-16:1), ER membrane (r_2515), EC 2.7.1.174
   diglyceride (1-18:1, 2-16:1) + CTP → H+ + phosphatidate (1-18:1, 2-16:1) + CDP  (endoplasmic reticulum membrane)
   Genes: DGK1

89. CDP-diacylglycerol synthase (1-18:1, 2-16:1), ER membrane (r_2435), EC 2.7.7.41
   H+ + phosphatidate (1-18:1, 2-16:1) + CTP ⇌ diphosphate + CDP-diacylglycerol (1-18:1, 2-16:1)  (endoplasmic reticulum membrane)
   Genes: CDS1

90. PS synthase (1-18:1, 2-16:1), ER membrane (r_2449), EC 2.7.8.8
   CDP-diacylglycerol (1-18:1, 2-16:1) + L-serine → H+ + CMP + phosphatidyl-L-serine (1-18:1, 2-16:1)  (endoplasmic reticulum membrane)
   Genes: CHO1

91. PI synthase (1-18:1, 2-16:1), ER membrane (r_2457), EC 2.7.8.11
   CDP-diacylglycerol (1-18:1, 2-16:1) + myo-inositol → H+ + CMP + 1-phosphatidyl-1D-myo-inositol (1-18:1, 2-16:1)  (endoplasmic reticulum membrane)
   Genes: PIS1

92. ethanolaminephosphotransferase (1-18:1, 2-16:1), ER membrane (r_2523), EC 2.7.8.1, 2.7.8.2
   diglyceride (1-18:1, 2-16:1) + CDP-ethanolamine → H+ + CMP + phosphatidylethanolamine (1-18:1, 2-16:1)  (endoplasmic reticulum membrane)
   Genes: EPT1

93. PE methyltransferase (1-18:1, 2-16:1), ER membrane (r_2491), EC 2.1.1.17, 2.1.1.71
   S-adenosyl-L-methionine + phosphatidylethanolamine (1-18:1, 2-16:1) → H+ + S-adenosyl-L-homocysteine + phosphatidyl-N-methylethanolamine (1-18:1, 2-16:1)  (endoplasmic reticulum membrane)
   Genes: CHO2 or OPI3

94. phosphatidyl-N-methylethanolamine methyltransferase (1-18:1, 2-16:1), ER membrane (r_2499), EC 2.1.1.17, 2.1.1.71
   S-adenosyl-L-methionine + phosphatidyl-N-methylethanolamine (1-18:1, 2-16:1) → H+ + S-adenosyl-L-homocysteine + phosphatidyl-N,N-dimethylethanolamine (1-18:1, 2-16:1)  (endoplasmic reticulum membrane)
   Genes: OPI3

95. phosphatidyl-N,N-dimethylethanolamine methyltransferase (1-18:1, 2-16:1), ER membrane (r_2507), EC 2.1.1.17, 2.1.1.71
   S-adenosyl-L-methionine + phosphatidyl-N,N-dimethylethanolamine (1-18:1, 2-16:1) → H+ + S-adenosyl-L-homocysteine + phosphatidylcholine (1-18:1, 2-16:1)  (endoplasmic reticulum membrane)
   Genes: OPI3

96. PC phospholipase B (1-18:1, 2-16:1), ER membrane (r_3025), EC 3.1.1.5
   H2O + phosphatidylcholine (1-18:1, 2-16:1) → H+ + palmitoleate + 1-acylglycerophosphocholine (18:1)  (endoplasmic reticulum membrane)
   Genes: NTE1

97. LPC phospholipase B (18:1), ER membrane (r_3033), EC 3.1.1.5
   H2O + 1-acylglycerophosphocholine (18:1) → H+ + oleate + sn-glycero-3-phosphocholine  (endoplasmic reticulum membrane)
   Genes: NTE1

98. cholinephosphotransferase (1-18:1, 2-16:1), ER membrane (r_2531), EC 2.7.8.1, 2.7.8.2
   diglyceride (1-18:1, 2-16:1) + CDP-choline → H+ + CMP + phosphatidylcholine (1-18:1, 2-16:1)  (endoplasmic reticulum membrane)
   Genes: EPT1 or CPT1

99. 1-acyl-sn-glycerol-3-phosphate acyltransferase (1-18:1, 2-18:1), ER membrane (r_2339), EC 2.3.1.23, 2.3.1.51
   oleoyl-CoA + 1-acyl-sn-glycerol 3-phosphate (18:1) → CoA + phosphatidate (1-18:1, 2-18:1)  (endoplasmic reticulum membrane)
   Genes: SLC1 or ALE1

100. PA phosphatase (1-18:1, 2-18:1), ER membrane (r_2351), EC 3.1.3.4
   H2O + phosphatidate (1-18:1, 2-18:1) → phosphate + diglyceride (1-18:1, 2-18:1)  (endoplasmic reticulum membrane)
   Genes: PAH1

101. DAG kinase (1-18:1, 2-18:1), ER membrane (r_2519), EC 2.7.1.174
   diglyceride (1-18:1, 2-18:1) + CTP → H+ + phosphatidate (1-18:1, 2-18:1) + CDP  (endoplasmic reticulum membrane)
   Genes: DGK1

102. CDP-diacylglycerol synthase (1-18:1, 2-18:1), ER membrane (r_2439), EC 2.7.7.41
   H+ + phosphatidate (1-18:1, 2-18:1) + CTP ⇌ diphosphate + CDP-diacylglycerol (1-18:1, 2-18:1)  (endoplasmic reticulum membrane)
   Genes: CDS1

103. PS synthase (1-18:1, 2-18:1), ER membrane (r_2453), EC 2.7.8.8
   CDP-diacylglycerol (1-18:1, 2-18:1) + L-serine → H+ + CMP + phosphatidyl-L-serine (1-18:1, 2-18:1)  (endoplasmic reticulum membrane)
   Genes: CHO1

104. PI synthase (1-18:1, 2-18:1), ER membrane (r_2461), EC 2.7.8.11
   CDP-diacylglycerol (1-18:1, 2-18:1) + myo-inositol → H+ + CMP + 1-phosphatidyl-1D-myo-inositol (1-18:1, 2-18:1)  (endoplasmic reticulum membrane)
   Genes: PIS1

105. ethanolaminephosphotransferase (1-18:1, 2-18:1), ER membrane (r_2527), EC 2.7.8.1, 2.7.8.2
   diglyceride (1-18:1, 2-18:1) + CDP-ethanolamine → H+ + CMP + phosphatidylethanolamine (1-18:1, 2-18:1)  (endoplasmic reticulum membrane)
   Genes: EPT1

106. PE methyltransferase (1-18:1, 2-18:1), ER membrane (r_2495), EC 2.1.1.17, 2.1.1.71
   S-adenosyl-L-methionine + phosphatidylethanolamine (1-18:1, 2-18:1) → H+ + S-adenosyl-L-homocysteine + phosphatidyl-N-methylethanolamine (1-18:1, 2-18:1)  (endoplasmic reticulum membrane)
   Genes: CHO2 or OPI3

107. phosphatidyl-N-methylethanolamine methyltransferase (1-18:1, 2-18:1), ER membrane (r_2503), EC 2.1.1.17, 2.1.1.71
   S-adenosyl-L-methionine + phosphatidyl-N-methylethanolamine (1-18:1, 2-18:1) → H+ + S-adenosyl-L-homocysteine + phosphatidyl-N,N-dimethylethanolamine (1-18:1, 2-18:1)  (endoplasmic reticulum membrane)
   Genes: OPI3

108. phosphatidyl-N,N-dimethylethanolamine methyltransferase (1-18:1, 2-18:1), ER membrane (r_2511), EC 2.1.1.17, 2.1.1.71
   S-adenosyl-L-methionine + phosphatidyl-N,N-dimethylethanolamine (1-18:1, 2-18:1) → H+ + S-adenosyl-L-homocysteine + phosphatidylcholine (1-18:1, 2-18:1)  (endoplasmic reticulum membrane)
   Genes: OPI3

109. PC phospholipase B (1-18:1, 2-18:1), ER membrane (r_3029), EC 3.1.1.5
   H2O + phosphatidylcholine (1-18:1, 2-18:1) → H+ + oleate + 1-acylglycerophosphocholine (18:1)  (endoplasmic reticulum membrane)
   Genes: NTE1

110. cholinephosphotransferase (1-18:1, 2-18:1), ER membrane (r_2535), EC 2.7.8.1, 2.7.8.2
   diglyceride (1-18:1, 2-18:1) + CDP-choline → H+ + CMP + phosphatidylcholine (1-18:1, 2-18:1)  (endoplasmic reticulum membrane)
   Genes: EPT1 or CPT1

111. dihydroxyacetone phosphate acyltransferase (16:0), ER membrane (r_2312), EC 2.3.1.15, 2.3.1.42
   palmitoyl-CoA + dihydroxyacetone phosphate → CoA + acylglycerone phosphate (16:0)  (endoplasmic reticulum membrane)
   Genes: SCT1 or GPT2

112. acyl dhap reductase (16:0), ER membrane (r_2324), EC 1.1.1.101
   H+ + NADPH + acylglycerone phosphate (16:0) → NADP(+) + 1-acyl-sn-glycerol 3-phosphate (16:0)  (endoplasmic reticulum membrane)
   Genes: AYR1

113. dihydroxyacetone phosphate acyltransferase (16:1), ER membrane (r_2313), EC 2.3.1.15, 2.3.1.42
   palmitoleoyl-CoA(4-) + dihydroxyacetone phosphate → CoA + acylglycerone phosphate (16:1)  (endoplasmic reticulum membrane)
   Genes: SCT1 or GPT2

114. acyl dhap reductase (16:1), ER membrane (r_2325), EC 1.1.1.101
   H+ + NADPH + acylglycerone phosphate (16:1) → NADP(+) + 1-acyl-sn-glycerol 3-phosphate (16:1)  (endoplasmic reticulum membrane)
   Genes: AYR1

115. dihydroxyacetone phosphate acyltransferase (18:0), ER membrane (r_2314), EC 2.3.1.15, 2.3.1.42
   stearoyl-CoA + dihydroxyacetone phosphate → CoA + acylglycerone phosphate (18:0)  (endoplasmic reticulum membrane)
   Genes: GPT2

116. acyl dhap reductase (18:0), ER membrane (r_2326), EC 1.1.1.101
   H+ + NADPH + acylglycerone phosphate (18:0) → NADP(+) + 1-acyl-sn-glycerol 3-phosphate (18:0)  (endoplasmic reticulum membrane)
   Genes: AYR1

117. dihydroxyacetone phosphate acyltransferase (18:1), ER membrane (r_2315), EC 2.3.1.15, 2.3.1.42
   oleoyl-CoA + dihydroxyacetone phosphate → CoA + acylglycerone phosphate (18:1)  (endoplasmic reticulum membrane)
   Genes: GPT2

118. acyl dhap reductase (18:1), ER membrane (r_2327), EC 1.1.1.101
   H+ + NADPH + acylglycerone phosphate (18:1) → NADP(+) + 1-acyl-sn-glycerol 3-phosphate (18:1)  (endoplasmic reticulum membrane)
   Genes: AYR1

119. glycerol-3-phosphate acyltransferase (16:0), lipid particle (r_2316), EC 2.3.1.15, 2.3.1.42
   glycerol 3-phosphate + palmitoyl-CoA → CoA + 1-acyl-sn-glycerol 3-phosphate (16:0)  (lipid particle)
   Genes: GPT2

120. 1-acyl-sn-glycerol-3-phosphate acyltransferase (1-16:0, 2-18:1), lipid particle (r_2340), EC 2.3.1.51, 3.1.1.3
   oleoyl-CoA + 1-acyl-sn-glycerol 3-phosphate (16:0) → CoA + phosphatidate (1-16:0, 2-18:1)  (lipid particle)
   Genes: SLC1 or TGL4 or TGL5

121. glycerol-3-phosphate acyltransferase (16:1), lipid particle (r_2317), EC 2.3.1.15, 2.3.1.42
   glycerol 3-phosphate + palmitoleoyl-CoA(4-) → CoA + 1-acyl-sn-glycerol 3-phosphate (16:1)  (lipid particle)
   Genes: GPT2

122. 1-acyl-sn-glycerol-3-phosphate acyltransferase (1-16:1, 2-18:1), lipid particle (r_2341), EC 2.3.1.51, 3.1.1.3
   oleoyl-CoA + 1-acyl-sn-glycerol 3-phosphate (16:1) → CoA + phosphatidate (1-16:1, 2-18:1)  (lipid particle)
   Genes: SLC1 or TGL4 or TGL5

123. glycerol-3-phosphate acyltransferase (18:0), lipid particle (r_2318), EC 2.3.1.15, 2.3.1.42
   glycerol 3-phosphate + stearoyl-CoA → CoA + 1-acyl-sn-glycerol 3-phosphate (18:0)  (lipid particle)
   Genes: GPT2

124. 1-acyl-sn-glycerol-3-phosphate acyltransferase (1-18:0, 2-18:1), lipid particle (r_2342), EC 2.3.1.51, 3.1.1.3
   oleoyl-CoA + 1-acyl-sn-glycerol 3-phosphate (18:0) → CoA + phosphatidate (1-18:0, 2-18:1)  (lipid particle)
   Genes: SLC1 or TGL4 or TGL5

125. glycerol-3-phosphate acyltransferase (18:1), lipid particle (r_2319), EC 2.3.1.15, 2.3.1.42
   glycerol 3-phosphate + oleoyl-CoA → CoA + 1-acyl-sn-glycerol 3-phosphate (18:1)  (lipid particle)
   Genes: GPT2

126. 1-acyl-sn-glycerol-3-phosphate acyltransferase (1-18:1, 2-18:1), lipid particle (r_2343), EC 2.3.1.51, 3.1.1.3
   oleoyl-CoA + 1-acyl-sn-glycerol 3-phosphate (18:1) → CoA + phosphatidate (1-18:1, 2-18:1)  (lipid particle)
   Genes: SLC1 or TGL4 or TGL5

127. dihydroxyacetone phosphate acyltransferase (16:0), lipid particle (r_2320), EC 2.3.1.15, 2.3.1.42
   dihydroxyacetone phosphate + palmitoyl-CoA → CoA + acylglycerone phosphate (16:0)  (lipid particle)
   Genes: GPT2